Murein Biosynthesis in an organism or community that the file does not name
Subsystem of SRR9274872.asm1 (Gibbons-Lab/2021_microbiome_course_data), a genome-scale metabolic model of an organism or community that the file does not name. It holds 15 reactions and 9 genes.
The model file names no subsystems; reactions are grouped by the subsystem or pathway that their identifiers have in BiGG, VMH, KEGG or MetaCyc, so a group may be only a fragment of its pathway.

- 2 Undecaprenyl-diphospho-N-acetylmuramoyl-(N-acetylglucosamine)-L-ala-D-glu-meso-2,6-diaminopimeloyl-D-ala-D-ala [cytosol] => 2 H+ [cytosol] + Two linked disacharide pentapeptide murein units (uncrosslinked, middle of chain) [periplasm] + 2 Undecaprenyl diphosphate [cytosol]. Murein polymerizing transglycosylase, encoded by k141_127_9 or k141_14_5 or k141_37_50 or k141_78_61 or (k141_127_9 and k141_78_61) or (k141_14_5 and k141_78_61) or (k141_37_50 and k141_78_61).
- Two linked disacharide pentapeptide murein units (uncrosslinked, middle of chain) => D-Alanine + Two disacharide linked murein units, pentapeptide crosslinked tetrapeptide (A2pm->D-ala) (middle of chain) in the periplasm. Murein crosslinking transpeptidase 1A:(A2pm->D-ala) (periplasm), encoded by k141_14_5 or k141_37_50 or k141_63_24 or k141_78_65.
- H2O + Two disacharide linked murein units, pentapeptide crosslinked tetrapeptide (A2pm->D-ala) (middle of chain) => D-Alanine + Two disacharide linked murein units, tetrapeptide corsslinked tetrapeptide (A2pm->D-ala) (middle of chain) in the periplasm. Murein D,D-carboxypeptidase (murein5px4p) (periplasm) (EC 3.4.16.4), encoded by k141_19_73.
- H2O + Two disacharide linked murein units, pentapeptide crosslinked tetrapeptide (A2pm->D-ala) (middle of chain) => D-Alanyl-D-alanine + Two disacharide linked murein units, tripeptide crosslinked tetrapeptide (A2pm->D-ala) (middle of chain) in the periplasm. Murein L,D-carboxypeptidase (murein5px4p) (periplasm) (EC 3.4.17.13), encoded by k141_95_119.
- Two linked disacharide pentapeptide murein units (uncrosslinked, middle of chain) => D-Alanyl-D-alanine + Two disacharide linked murein units, pentapeptide corsslinked tripeptide (A2pm->A2pm) (middle of chain) in the periplasm. Murein crosslinking transpeptidase 1B:(A2pm->A2pm) (periplasm), encoded by k141_14_5 or k141_37_50 or k141_63_24 or k141_95_119.
- H2O + Two disacharide linked murein units, pentapeptide corsslinked tripeptide (A2pm->A2pm) (middle of chain) => D-Alanyl-D-alanine + Two disacharide linked murein units, tripeptide crosslinked tripeptide (A2pm->A2pm) (middle of chain) in the periplasm. Murein L,D-carboxypeptidase (murein5px3p) (periplasm) (EC 3.4.17.13), encoded by k141_95_119.
- H2O + Two linked disacharide pentapeptide murein units (uncrosslinked, middle of chain) => D-Alanine + Two linked disacharide pentapeptide and tetrapeptide murein units (uncrosslinked, middle of chain) in the periplasm. Murein D,D-carboxypeptidase (murein5p5p) (periplasm) (EC 3.4.16.4), encoded by k141_19_73.
- H2O + Two linked disacharide pentapeptide and tetrapeptide murein units (uncrosslinked, middle of chain) => D-Alanine + Two linked disacharide tetrapeptide murein units (uncrosslinked, middle of chain) in the periplasm. Murein D,D-carboxypeptidase (murein5p4p) (periplasm) (EC 3.4.16.4), encoded by k141_19_73.
- H2O + Two linked disacharide tetrapeptide murein units (uncrosslinked, middle of chain) => D-Alanine + Two linked disacharide tetrapeptide and tripeptide murein units (uncrosslinked, middle of chain) in the periplasm. Murein L,D-carboxypeptidase (murein4p4p) (periplasm) (EC 3.4.17.13), encoded by k141_95_119.
- H2O + Two linked disacharide tetrapeptide and tripeptide murein units (uncrosslinked, middle of chain) => D-Alanine + Two linked disacharide tripeptide murein units (uncrosslinked, middle of chain) in the periplasm. Murein L,D-carboxypeptidase (murein4p3p) (periplasm) (EC 3.4.17.13), encoded by k141_95_119.
- H2O + Two linked disacharide pentapeptide murein units (uncrosslinked, middle of chain) => D-Alanyl-D-alanine + Two linked disacharide pentapeptide and tripeptide murein units (uncrosslinked, middle of chain) in the periplasm. Murein L,D-carboxypeptidase (murein5p5p) (periplasm) (EC 3.4.17.13), encoded by k141_95_119.
- H2O + Two linked disacharide pentapeptide and tripeptide murein units (uncrosslinked, middle of chain) => D-Alanine + Two linked disacharide tetrapeptide and tripeptide murein units (uncrosslinked, middle of chain) in the periplasm. Murein D,D-carboxypeptidase (murein5p3p) (periplasm) (EC 3.4.16.4), encoded by k141_19_73.
- Two linked disacharide pentapeptide murein units (uncrosslinked, middle of chain) [periplasm] + Undecaprenyl-diphospho-N-acetylmuramoyl-(N-acetylglucosamine)-L-ala-D-glu-meso-2,6-diaminopimeloyl-D-ala-D-ala [cytosol] => H+ [cytosol] + Three linked disacharide pentapeptide murein units (uncrosslinked, middle of chain) [periplasm] + Undecaprenyl diphosphate [cytosol]. Murein polymerizing transglycosylase 2 (three linked units), encoded by k141_127_9 or k141_14_5 or k141_172_34 or k141_37_50 or k141_78_61 or (k141_127_9 and k141_78_61) or (k141_14_5 and k141_78_61) or (k141_37_50 and k141_78_61).
- Three linked disacharide pentapeptide murein units (uncrosslinked, middle of chain) => 2 D-Alanine + Three disacharide linked murein units (pentapeptide crosslinked tetrapeptide (A2pm->D-ala) tetrapeptide corsslinked tetrapeptide (A2pm->D-ala)) (middle of chain) in the periplasm. Murein crosslinking transpeptidase 1A:(A2pm->D-ala) (periplasm), encoded by k141_14_5 or k141_37_50 or k141_63_24 or k141_78_65.
- H2O + Three disacharide linked murein units (pentapeptide crosslinked tetrapeptide (A2pm->D-ala) tetrapeptide corsslinked tetrapeptide (A2pm->D-ala)) (middle of chain) => D-Alanine + Three disacharide linked murein units (tetrapeptide crosslinked tetrapeptide (A2pm->D-ala) & tetrapeptide corsslinked tetrapeptide (A2pm->D-ala)) (middle of chain) in the periplasm. Murein D,D-carboxypeptidase (murein5px4px4p) (periplasm) (EC 3.4.16.4), encoded by k141_19_73.

Genes: k141_14_5, k141_37_50, k141_63_24, k141_78_65, k141_95_119, k141_19_73, k141_127_9, k141_78_61, k141_172_34